One subsystem of AGORA2 Escherichia coli 2720900, a genome-scale metabolic model of Escherichia coli 2720900, version 2.01: 38 reactions and 71 genes.

1. 6-phospho-beta-glucosidase, EC 3.2.1.86
   H2O + Salicin 6-phosphate -> 2-(Hydroxymethyl)phenol + D-Glucose 6-phosphate  (cytosol)
   Genes: EC2720900_RS05225 or WP_001344773.1 or WP_000078722.1 or WP_000110316.1 or WP_000012618.1 or EC2720900_RS16055 or EC2720900_RS09195
   MetaNetX MNXR68225

2. alpha-D-Glucose 6-phosphate ketol-isomerase, EC 5.3.1.9
   D-Glucose 6-phosphate <-> beta-D-glucose 6-phosphate  (cytosol)
   Genes: EC2720900_RS03090 or WP_000790009.1
   MetaNetX MNXR69084

3. beta-D-Glucose 6-phosphate ketol-isomerase, EC 5.3.1.9
   beta-D-glucose 6-phosphate <-> D-Fructose 6-phosphate  (cytosol)
   Genes: WP_000790009.1 or EC2720900_RS03090
   MetaNetX MNXR82946

4. Phosphofructokinase, EC 2.7.1.11
   ATP + D-Fructose 6-phosphate -> ADP + D-Fructose 1,6-bisphosphate + H+  (cytosol)
   Genes: 1116120.3.2165_23.peg or 1116120.3.4601_22.peg
   MetaNetX MNXR102507

5. Fructose-Bisphosphate Aldolase, EC 4.1.2.13
   D-Fructose 1,6-bisphosphate <-> Dihydroxyacetone phosphate + Glyceraldehyde 3-phosphate  (cytosol)
   Genes: 1116120.3.2609_4.peg or 1116120.3.3459_5.peg or 1116120.3.4076_5.peg
   Rhea 14732; KEGG R01068; MetaNetX MNXR99459

6. Triose-Phosphate Isomerase, EC 5.3.1.1
   Dihydroxyacetone phosphate <-> Glyceraldehyde 3-phosphate  (cytosol)
   Genes: 1116120.3.4604_45.peg
   KEGG R01015; MetaNetX MNXR104918

7. Glyceraldehyde-3-Phosphate Dehydrogenase, EC 1.2.1.12, 1.2.1.59
   Glyceraldehyde 3-phosphate + NAD+ + phosphate <-> 3-Phospho-D-glyceroyl phosphate + H+ + NADH  (cytosol)
   Genes: 1116120.3.1836_11.peg
   Rhea 10303; KEGG R01061; MetaNetX MNXR100040

8. Acylphosphatase, EC 3.6.1.7
   3-Phospho-D-glyceroyl phosphate + H2O -> 3-Phospho-D-glycerate + H+ + phosphate  (cytosol)
   Genes: EC2720900_RS18890
   KEGG R01515; MetaNetX MNXR95410

9. Phosphoglycerate Kinase, EC 2.7.2.3
   3-Phospho-D-glycerate + ATP <-> 3-Phospho-D-glyceroyl phosphate + ADP  (cytosol)
   Genes: 1116120.3.3460_30.peg
   Rhea 14804; KEGG R01512; MetaNetX MNXR102538

10. Diphosphoglyceromutase, EC 5.4.2.4
   3-Phospho-D-glyceroyl phosphate <-> 2,3-bisphosphonato-D-glycerate(5-) + H+  (cytosol)
   Genes: EC2720900_RS13335 or EC2720900_RS13410
   MetaNetX MNXR97765

11. Phosphoglycerate Mutase, EC 5.4.2.1, 5.4.2.11, 5.4.2.12
   D-Glycerate 2-phosphate <-> 3-Phospho-D-glycerate  (cytosol)
   Genes: 1116120.3.1007_33.peg or 1116120.3.129_33.peg
   Rhea 15904; KEGG R01518; MetaNetX MNXR102547

12. Fructose-Bisphosphatase, EC 3.1.3.11
   D-Fructose 1,6-bisphosphate + H2O -> D-Fructose 6-phosphate + phosphate  (cytosol)
   Genes: 1116120.3.3464_10.peg or 1116120.3.4610_10.peg or 1116120.3.4953_8.peg
   MetaNetX MNXR99465

13. Glucose-6-Phosphate Isomerase, EC 5.3.1.9
   D-Glucose 6-phosphate <-> D-Fructose 6-phosphate  (cytosol)
   Genes: 1116120.3.4713_27.peg
   MetaNetX MNXR102535

14. phosphoglucomutase, EC 5.4.2.2
   beta D-Glucose 1-phosphate <-> beta-D-glucose 6-phosphate  (cytosol)
   Genes: (WP_000775799.1 or EC2720900_RS17155) or (EC2720900_RS17155 or WP_000775799.1)
   MetaNetX MNXR6562

15. Phosphoglucomutase, EC 5.4.2.2, 5.4.2.5, 5.4.2.8
   D-Glucose 1-phosphate <-> D-Glucose 6-phosphate  (cytosol)
   Genes: (EC2720900_RS20615 or WP_001295675.1) or (EC2720900_RS17155 or WP_000775799.1)
   KEGG R08639; MetaNetX MNXR102548

16. Salicin 6 phosphate glucohydrolase, EC 3.2.1.86
   H2O + Salicin 6-phosphate -> 2-(Hydroxymethyl)phenol + beta-D-glucose 6-phosphate  (cytosol)
   Genes: EC2720900_RS10270 or (EC2720900_RS16055 or WP_000012618.1 or EC2720900_RS09195 or EC2720900_RS05225 or WP_000078722.1 or WP_001344773.1 or WP_000110316.1) or (WP_000110316.1 or EC2720900_RS05225 or WP_001344773.1 or WP_000078722.1 or EC2720900_RS09195 or WP_000012618.1 or EC2720900_RS16055)
   MetaNetX MNXR54928

17. Arbutin 6-phosphate glucohydrolase, EC 3.2.1.86
   Arbutin 6-phosphate + H2O -> D-Glucose 6-phosphate + Hydroquinone  (cytosol)
   Genes: EC2720900_RS09195 or EC2720900_RS16055 or WP_000012618.1 or WP_000110316.1 or WP_001344773.1 or WP_000078722.1 or EC2720900_RS05225
   MetaNetX MNXR80352

18. Arbutin 6-phosphate glucohydrolase, EC 3.2.1.86
   Arbutin 6-phosphate + H2O -> beta-D-glucose 6-phosphate + Hydroquinone  (cytosol)
   Genes: EC2720900_RS10270 or (WP_000012618.1 or EC2720900_RS16055 or EC2720900_RS09195 or WP_000078722.1 or WP_001344773.1 or EC2720900_RS05225 or WP_000110316.1) or (EC2720900_RS05225 or WP_000078722.1 or WP_001344773.1 or WP_000110316.1 or EC2720900_RS16055 or WP_000012618.1 or EC2720900_RS09195)
   MetaNetX MNXR79708

19. alpha-D-Hexose 1-phosphate 1,6-phosphomutase
   alpha-D-Hexose 1-phosphate <-> alpha-D-Hexose 6-phosphate  (cytosol)
   Genes: WP_000775799.1 or EC2720900_RS17155

20. alcohol dehydrogenase (ethanol), EC 1.1.1.1, 1.1.1.71
   Ethanol + NAD+ <-> Acetaldehyde + H+ + NADH  (cytosol)
   Genes: (EC2720900_RS17730 or WP_001349988.1 or WP_000737340.1 or EC2720900_RS22235 or EC2720900_RS16320 or WP_071596638.1 or WP_001443420.1 or EC2720900_RS04880 or WP_071596619.1 or EC2720900_RS01810) or (EC2720900_RS04880 or WP_071596619.1 or EC2720900_RS01810 or EC2720900_RS17730 or WP_001349988.1 or WP_001443420.1 or WP_000737340.1 or EC2720900_RS22235 or EC2720900_RS16320 or WP_071596638.1)
   Rhea 25293; KEGG R00754; MetaNetX MNXR95725

21. Aldehyde Dehydrogenase (Acetaldehyde, NAD), EC 1.2.1.3, 1.2.1.5
   Acetaldehyde + H2O + NAD+ -> Acetate + 2 H+ + NADH  (cytosol)
   Genes: WP_000183978.1 or WP_000153502.1 or WP_000115948.1 or WP_001075711.1
   Rhea 25297; KEGG R00710; MetaNetX MNXR95749

22. Acetyl Coenzyme A Synthetase, EC 6.2.1.1
   Acetate + ATP + CoA -> Acetyl-CoA + AMP + Diphosphate  (cytosol)
   Genes: WP_000078239.1 or EC2720900_RS02860
   Rhea 23179; KEGG R00235; MetaNetX MNXR95413

23. pyruvate dehydrogenase (dihydrolipoamide) reversible, EC 2.3.1.12
   S-Acetyldihydrolipoamide + CoA <-> Acetyl-CoA + dihydrolipoamide  (cytosol)
   Genes: EC2720900_RS23685
   MetaNetX MNXR55828

24. pyruvate dehydrogenase (dihydrolipoamide dehydrogenase), EC 1.8.1.4
   dihydrolipoamide + NAD+ -> H+ + lipoamide + NADH  (cytosol)
   Genes: EC2720900_RS23680 or EC2720900_RS23680 or EC2720900_RS22355
   MetaNetX MNXR55548

25. aldehyde dehydrogenase D glyceraldehyde NAD
   D-Glyceraldehyde + H2O + NAD+ -> D-glycerate + 2 H+ + NADH  (cytosol)
   Genes: WP_001075711.1 or WP_000183978.1 or WP_000153502.1 or WP_000115948.1

26. 6-phospho-beta-glucosidase, EC 3.2.1.86
   6-Phospho-beta-D-glucosyl-(1,4)-D-glucose + H2O -> D-Glucose 6-phosphate + D-glucose  (cytosol)
   Genes: (EC2720900_RS09195 or EC2720900_RS16055 or WP_000012618.1 or WP_000110316.1 or WP_001344773.1 or WP_000078722.1 or EC2720900_RS05225) or (EC2720900_RS09195 or WP_000012618.1 or EC2720900_RS16055 or WP_000110316.1 or WP_001344773.1 or WP_000078722.1 or EC2720900_RS05225)
   MetaNetX MNXR93692

27. aldose 1-epimerase (glucose), reversible, EC 5.1.3.3
   beta D-glucose <-> D-glucose  (cytosol)
   Genes: (EC2720900_RS20300 or WP_001167553.1) or EC2720900_RS20285
   MetaNetX MNXR93728

28. Hexokinase (D-Glucose:ATP), EC 2.7.1.1, 2.7.1.2
   ATP + D-glucose -> ADP + D-Glucose 6-phosphate + H+  (cytosol)
   Genes: WP_000170349.1 or EC2720900_RS11700
   Rhea 17828; KEGG R00299; MetaNetX MNXR100612

29. Enolase, EC 4.2.1.11
   D-Glycerate 2-phosphate <-> H2O + Phosphoenolpyruvate  (cytosol)
   Genes: 1116120.3.3283_3.peg
   Rhea 10167; KEGG R00658; MetaNetX MNXR97932

30. Pyruvate Kinase, EC 2.7.1.40
   ADP + H+ + Phosphoenolpyruvate -> ATP + Pyruvate  (cytosol)
   Genes: 1116120.3.2118_36.peg or 1116120.3.2307_36.peg
   Rhea 18160; KEGG R00200; MetaNetX MNXR103371

31. L-Lactate Dehydrogenase, EC 1.1.1.27
   L-lactate + NAD+ <-> H+ + NADH + Pyruvate  (cytosol)
   Genes: EC2720900_RS04785 or EC2720900_RS04785
   Rhea 23447; KEGG R00703; MetaNetX MNXR101040

32. phosphoenolpyruvate synthase, EC 2.7.9.2
   ATP + H2O + Pyruvate -> AMP + 2 H+ + Phosphoenolpyruvate + phosphate  (cytosol)
   Genes: EC2720900_RS15205 or WP_000069375.1
   MetaNetX MNXR4414

33. fructose-1-phosphate kinase, EC 2.7.1.56
   ATP + D-Fructose 1-phosphate -> ADP + D-Fructose 1,6-bisphosphate + H+  (cytosol)
   Genes: (unknown gene and (EC2720900_RS12740 or WP_000091263.1)) or (EC2720900_RS20295 or WP_000053415.1)
   MetaNetX MNXR2301

34. Glucose-1-phosphatase, irreversible
   D-Glucose 1-phosphate + H2O -> D-glucose + phosphate  (cytosol)
   Genes: EC2720900_RS18725

35. glucose-1-phosphate adenylyltransferase, EC 2.7.7.27
   ATP + D-Glucose 1-phosphate + H+ -> ADP alpha-D-glucoside(2-) + Diphosphate  (cytosol)
   Genes: (WP_000253975.1 or EC2720900_RS06440) and unknown gene
   MetaNetX MNXR33815

36. ATPD-glucose 6-phosphotransferase, EC 2.7.1.1
   ATP + beta D-glucose -> ADP + beta-D-glucose 6-phosphate + H+  (cytosol)
   Genes: EC2720900_RS11700 or WP_000170349.1
   MetaNetX MNXR5673

37. 3-Phospho-D-erythronate hydro-lyase
   3-Phospho-D-erythronate <-> H2O + Phosphoenol-4-deoxy-3-tetrulosonate  (cytosol)
   Genes: WP_001255609.1 or EC2720900_RS12315

38. Phosphofructokinase, EC 2.7.1.11
   ATP + D-Tagatose 6-phosphate -> ADP + H+ + D-Tagatose 1,6-biphosphate  (cytosol)
   Genes: ((EC2720900_RS12740 or WP_000091263.1) and unknown gene) or EC2720900_RS03695 or (WP_000053415.1 or EC2720900_RS20295)
   MetaNetX MNXR4173

Subsystem: Glycolysis/gluconeogenesis